Path2Models BMID000000140413: Galactose metabolism
Organism: Pirellula staleyi (strain ATCC 27377 / DSM 6068 / ICPB 4128)
9 reactions and 11 genes.
The model assigns no subsystems; reactions are grouped by the KEGG pathway of their KEGG reaction, so a group may be only a fragment of its pathway. Arrows are two-way because the pipeline did not curate directions.

reaction | equation | compartment | EC | gene rule | PMID
ATP:alpha-D-glucose 6-phosphotransferase | H(+) + alpha-D-glucose 6-phosphate(2-) + ADP <=> ATP + alpha-D-glucose | intracellular | 2.7.1.1, 2.7.1.2 | Psta_1374 or Psta_3551 or Psta_4719 | -
alpha-D-Glucose 6-phosphate phosphohydrolase | H2O + alpha-D-glucose 6-phosphate(2-) <=> phosphate + alpha-D-glucose | intracellular | 3.1.3.9 | Psta_1374 or Psta_3551 or Psta_4719 | -
ATP:D-tagatose-6-phosphate 1-phosphotransferase | H(+) + D-tagatose 1,6-bisphosphate + ADP <=> ATP + D-tagatofuranose 6-phosphate(2-) | intracellular | 2.7.1.11, 2.7.1.144, 2.7.1.145, 2.7.1.56 | Psta_0329 or Psta_0766 or Psta_2483 or Psta_4392 | -
CTP:D-Tagatose 6-phosphate 1-phosphotransferase | 2 H(+) + D-tagatose 1,6-bisphosphate + CDP <=> CTP(3-) + D-tagatofuranose 6-phosphate(2-) | intracellular | 2.7.1.11 | Psta_0329 or Psta_0766 or Psta_2483 or Psta_4392 | -
UTP:D-Tagatose 6-phosphate 1-phosphotransferase | 2 H(+) + D-tagatose 1,6-bisphosphate + UDP <=> UTP (3-) + D-tagatofuranose 6-phosphate(2-) | intracellular | 2.7.1.11 | Psta_0329 or Psta_0766 or Psta_2483 or Psta_4392 | -
ITP:D-Tagatose 6-phosphate 1-phosphotransferase | 2 H(+) + D-tagatose 1,6-bisphosphate + IDP <=> ITP(3-) + D-tagatofuranose 6-phosphate(2-) | intracellular | 2.7.1.11 | Psta_0329 or Psta_0766 or Psta_2483 or Psta_4392 | -
UTP:alpha-D-galactose-1-phosphate uridylyltransferase | H(+) + diphosphate(3-) + UDP-alpha-D-galactose <=> H(+) + UTP (3-) + alpha-D-galactose 1-phosphate(2-) | intracellular | 2.7.7.10 | Psta_3211 | -
UDP-glucose:alpha-D-galactose-1-phosphate uridylyltransferase | alpha-D-galactose 1-phosphate(2-) + UDP-D-glucose(2-) <=> alpha-D-glucose 1-phosphate(2-) + UDP-alpha-D-galactose | intracellular | 2.7.7.12 | Psta_3211 | -
UDP-glucose 4-epimerase | UDP-D-glucose(2-) <=> UDP-alpha-D-galactose | intracellular | 5.1.3.2 | Psta_2009 or Psta_2880 or Psta_4191 | -

Genes: Psta_1374, Psta_3551, Psta_4719, Psta_0329, Psta_0766, Psta_2483, Psta_4392, Psta_2009, Psta_2880, Psta_4191, Psta_3211